Transport, extracellular in Paraclostridium bifermentans ATCC 19299 (part 1 of 2)
Subsystem of Clostridium bifermentans ATCC 19299 (qBioTurin/EpiCell_CDifficile), a genome-scale metabolic model of Paraclostridium bifermentans ATCC 19299. It holds 162 reactions and 151 genes.

- 1,2-Diacyl-sn-glycerol (dioctadecanoyl, n-C18:0) [extracellular space] => 1,2-Diacyl-sn-glycerol (dioctadecanoyl, n-C18:0) [cytosol]. 1,2 diacylglycerol transport (extracellular to cytoplasm, n-C18:0), no gene assigned.
- acetaldehyde [extracellular space] <=> acetaldehyde [cytosol]. Acetaldehyde Reversible Transport, no gene assigned.
- N-acetyl-D-glucosamine [extracellular space] + Phosphoenolpyruvate [cytosol] => N-acetyl-D-glucosamine 6-phosphate(2-) [cytosol] + pyruvate [cytosol]. N-Acetyl-D-glucosamine transport via PEP:Pyr PTS, encoded by unknown gene and g.208271.CDS.2105 and (g.208271.CDS.3235 or g.208271.CDS.1915) and (g.208271.CDS.1915 or g.208271.CDS.3235).
- acetate [extracellular space] + H+ [extracellular space] <=> acetate [cytosol] + H+ [cytosol]. Acetate Reversible Transport via Proton Symport, no gene assigned.
- Adenosine [extracellular space] + H+ [extracellular space] <=> Adenosine [cytosol] + H+ [cytosol]. Adenosine Transport Cnt3, encoded by g.208271.CDS.2116 or g.208271.CDS.2413.
- Adenosylcobalamin [extracellular space] + ATP [cytosol] + H2O [cytosol] => Adenosylcobalamin [cytosol] + ADP [cytosol] + H+ [cytosol] + phosphate [cytosol]. Adenosylcobalamin transport via ABC system, encoded by (g.208271.CDS.2403 or g.208271.CDS.82 or g.208271.CDS.2941) and (g.208271.CDS.2064 or g.208271.CDS.650) and (g.208271.CDS.539 or g.208271.CDS.2215 or g.208271.CDS.2937).
- L-alanyl-L-aspartate [extracellular space] + ATP [cytosol] + H2O [cytosol] => ADP [cytosol] + L-alanyl-L-aspartate [cytosol] + H+ [cytosol] + phosphate [cytosol]. L-alanyl-L-aspartate transport via ABC system, encoded by (g.208271.CDS.1655 or g.208271.CDS.3461 or g.208271.CDS.2590) or (g.208271.CDS.1618 or g.208271.CDS.3045 or g.208271.CDS.2310) or (g.208271.CDS.1760 or g.208271.CDS.3303 or g.208271.CDS.2639) or g.208271.CDS.214 or (g.208271.CDS.3091 or g.208271.CDS.3065 or g.208271.CDS.1507 or g.208271.CDS.1281 or g.208271.CDS.2422 or g.208271.CDS.2342 or g.208271.CDS.2029 or g.208271.CDS.627 or g.208271.CDS.2251).
- L-alanyl-L-glutamine [extracellular space] + ATP [cytosol] + H2O [cytosol] => ADP [cytosol] + L-alanyl-L-glutamine [cytosol] + H+ [cytosol] + phosphate [cytosol]. L-alanyl-L-glutamine transport via ABC system, encoded by (g.208271.CDS.2590 or g.208271.CDS.3461 or g.208271.CDS.1655) or (g.208271.CDS.3045 or g.208271.CDS.1618 or g.208271.CDS.2310) or (g.208271.CDS.1760 or g.208271.CDS.3303 or g.208271.CDS.2639) or g.208271.CDS.214 or (g.208271.CDS.2029 or g.208271.CDS.2251 or g.208271.CDS.627 or g.208271.CDS.2342 or g.208271.CDS.2422 or g.208271.CDS.1281 or g.208271.CDS.1507 or g.208271.CDS.3065 or g.208271.CDS.3091).
- L-alanyl-L-glutamate [extracellular space] + ATP [cytosol] + H2O [cytosol] => ADP [cytosol] + L-alanyl-L-glutamate [cytosol] + H+ [cytosol] + phosphate [cytosol]. L-alanyl-L-glutamate transport via ABC system, encoded by (g.208271.CDS.2590 or g.208271.CDS.1655 or g.208271.CDS.3461) or (g.208271.CDS.3045 or g.208271.CDS.1618 or g.208271.CDS.2310) or (g.208271.CDS.2639 or g.208271.CDS.1760 or g.208271.CDS.3303) or g.208271.CDS.214 or (g.208271.CDS.1281 or g.208271.CDS.2422 or g.208271.CDS.2342 or g.208271.CDS.2251 or g.208271.CDS.627 or g.208271.CDS.2029 or g.208271.CDS.3091 or g.208271.CDS.3065 or g.208271.CDS.1507).
- L-alanylglycine [extracellular space] + ATP [cytosol] + H2O [cytosol] => ADP [cytosol] + L-alanylglycine [cytosol] + H+ [cytosol] + phosphate [cytosol]. L-alanylglycine transport via ABC system, encoded by (g.208271.CDS.2590 or g.208271.CDS.1655 or g.208271.CDS.3461) or (g.208271.CDS.2310 or g.208271.CDS.1618 or g.208271.CDS.3045) or (g.208271.CDS.2639 or g.208271.CDS.3303 or g.208271.CDS.1760) or g.208271.CDS.214 or (g.208271.CDS.3065 or g.208271.CDS.1507 or g.208271.CDS.3091 or g.208271.CDS.2029 or g.208271.CDS.2251 or g.208271.CDS.627 or g.208271.CDS.1281 or g.208271.CDS.2422 or g.208271.CDS.2342).
- L-alanyl-L-histidine [extracellular space] + ATP [cytosol] + H2O [cytosol] => ADP [cytosol] + L-alanyl-L-histidine [cytosol] + H+ [cytosol] + phosphate [cytosol]. L-alanyl-L-histidine transport via ABC system, encoded by (g.208271.CDS.1655 or g.208271.CDS.3461 or g.208271.CDS.2590) or (g.208271.CDS.3045 or g.208271.CDS.1618 or g.208271.CDS.2310) or (g.208271.CDS.2639 or g.208271.CDS.3303 or g.208271.CDS.1760) or g.208271.CDS.214 or (g.208271.CDS.3065 or g.208271.CDS.1507 or g.208271.CDS.3091 or g.208271.CDS.627 or g.208271.CDS.2251 or g.208271.CDS.2029 or g.208271.CDS.1281 or g.208271.CDS.2422 or g.208271.CDS.2342).
- L-alanyl-L-leucine [extracellular space] + ATP [cytosol] + H2O [cytosol] => ADP [cytosol] + L-alanyl-L-leucine [cytosol] + H+ [cytosol] + phosphate [cytosol]. L-alanyl-L-leucine transport via ABC system, encoded by (g.208271.CDS.3461 or g.208271.CDS.1655 or g.208271.CDS.2590) or (g.208271.CDS.1618 or g.208271.CDS.3045 or g.208271.CDS.2310) or (g.208271.CDS.2639 or g.208271.CDS.3303 or g.208271.CDS.1760) or g.208271.CDS.214 or (g.208271.CDS.1507 or g.208271.CDS.3065 or g.208271.CDS.3091 or g.208271.CDS.627 or g.208271.CDS.2251 or g.208271.CDS.2029 or g.208271.CDS.2342 or g.208271.CDS.2422 or g.208271.CDS.1281).
- L-alanyl-L-threonine [extracellular space] + ATP [cytosol] + H2O [cytosol] => ADP [cytosol] + L-alanyl-L-threonine [cytosol] + H+ [cytosol] + phosphate [cytosol]. L-alanyl-L-threonine transport via ABC system, encoded by (g.208271.CDS.3461 or g.208271.CDS.1655 or g.208271.CDS.2590) or (g.208271.CDS.1618 or g.208271.CDS.3045 or g.208271.CDS.2310) or (g.208271.CDS.3303 or g.208271.CDS.1760 or g.208271.CDS.2639) or g.208271.CDS.214 or (g.208271.CDS.3065 or g.208271.CDS.1507 or g.208271.CDS.3091 or g.208271.CDS.2029 or g.208271.CDS.627 or g.208271.CDS.2251 or g.208271.CDS.2422 or g.208271.CDS.1281 or g.208271.CDS.2342).
- L-alanine [extracellular space] + H+ [extracellular space] <=> L-alanine [cytosol] + H+ [cytosol]. L-Alanine Reversible Transport via Proton Symport, no gene assigned.
- L-alanine [extracellular space] + Sodium [extracellular space] <=> L-alanine [cytosol] + Sodium [cytosol]. Alanine-Sodium symporter, encoded by g.208271.CDS.1518 or g.208271.CDS.218.
- AMP [extracellular space] + H+ [extracellular space] => AMP [cytosol] + H+ [cytosol]. AMP transport in via proton symport, irreversible, no gene assigned.
- Arbutin [extracellular space] + Phosphoenolpyruvate [cytosol] => Arbutin 6-phosphate [cytosol] + pyruvate [cytosol]. arbutin transport via PEP:Pyr PTS, encoded by unknown gene and (g.208271.CDS.2501 or g.208271.CDS.2672) and g.208271.CDS.2105 and (g.208271.CDS.2672 or g.208271.CDS.2501) and (g.208271.CDS.2672 or g.208271.CDS.2501).
- L-arabinose [extracellular space] + ATP [cytosol] + H2O [cytosol] => ADP [cytosol] + L-arabinose [cytosol] + H+ [cytosol] + phosphate [cytosol]. L-arabinose transport via ABC system (EC 3.6.3.17), encoded by (g.208271.CDS.1454 and g.208271.CDS.1493 and g.208271.CDS.1158) or g.208271.CDS.1088.
- L-argininium(1+) [extracellular space] + H+ [extracellular space] => L-argininium(1+) [cytosol] + H+ [cytosol]. L arginine transport in via proton symport, no gene assigned.
- L-argininium(1+) [extracellular space] + Ornithine [cytosol] <=> L-argininium(1+) [cytosol] + Ornithine [extracellular space]. Y+Lat2 Utilized Transport, encoded by g.208271.CDS.1150 or g.208271.CDS.1669 or g.208271.CDS.3387 or g.208271.CDS.3421 or g.208271.CDS.2741.
- Arsenobetaine [extracellular space] + H+ [extracellular space] <=> Arsenobetaine [cytosol] + H+ [cytosol]. arsenobetaine transport in via proton symport, encoded by g.208271.CDS.1853 or g.208271.CDS.3300 or g.208271.CDS.525.
- L-asparagine [extracellular space] + H+ [extracellular space] <=> L-asparagine [cytosol] + H+ [cytosol]. L-asparagine reversible transport via proton symport, no gene assigned.
- arsenite [extracellular space] <=> arsenite [cytosol]. arsenite transport via diffusion, encoded by g.208271.CDS.3189.
- arsenate [extracellular space] <=> arsenate [cytosol]. Arsenate transport via permease, encoded by g.208271.CDS.3189.
- L-aspartate(1-) [extracellular space] + H+ [extracellular space] <=> L-aspartate(1-) [cytosol] + H+ [cytosol]. L-aspartate reversible transport via proton symport, no gene assigned.
- (R)-3-hydroxybutyrate [extracellular space] <=> (R)-3-hydroxybutyrate [cytosol]. Transport of (R)-3-hydroxybutanoate [extraorganism-cytosol](passive), encoded by g.208271.CDS.58.
- ATP [cytosol] + Biotin [extracellular space] + H2O [cytosol] => ADP [cytosol] + Biotin [cytosol] + H+ [cytosol] + phosphate [cytosol]. Biotin transport via ABC system, encoded by g.208271.CDS.1765.
- ATP [cytosol] + butanesulfonate [extracellular space] + H2O [cytosol] => ADP [cytosol] + butanesulfonate [cytosol] + H+ [cytosol] + phosphate [cytosol]. butanesulfonate transport via ABC system, encoded by unknown genes and g.208271.CDS.1868.
- calcium(2+) [extracellular space] + H+ [cytosol] => calcium(2+) [cytosol] + H+ [extracellular space]. Calcium transport via proton antiport, irreversible, encoded by g.208271.CDS.1802.
- ATP [cytosol] + Cob(I)alamin [extracellular space] + H2O [cytosol] => ADP [cytosol] + Cob(I)alamin [cytosol] + H+ [cytosol] + phosphate [cytosol]. Cob(1)alamin transport via ABC system (EC 3.6.3.33), encoded by (g.208271.CDS.2937 or g.208271.CDS.2215 or g.208271.CDS.539) and (g.208271.CDS.82 or g.208271.CDS.2403 or g.208271.CDS.2941) and (g.208271.CDS.2064 or g.208271.CDS.650) and unknown gene.
- ATP [cytosol] + Cob(II)alamin [extracellular space] + H2O [cytosol] => ADP [cytosol] + Cob(II)alamin [cytosol] + H+ [cytosol] + phosphate [cytosol]. Cob(II)alamin transport via ABC system, encoded by (g.208271.CDS.650 or g.208271.CDS.2064) and (g.208271.CDS.2403 or g.208271.CDS.82 or g.208271.CDS.2941) and (g.208271.CDS.2937 or g.208271.CDS.2215 or g.208271.CDS.539).
- ATP [cytosol] + Cadmium [cytosol] + H2O [cytosol] => ADP [cytosol] + Cadmium [extracellular space] + H+ [cytosol] + phosphate [cytosol]. cadmium transport out via ABC system (EC 3.6.3.3, 3.6.3.46), encoded by g.208271.CDS.385 or g.208271.CDS.3284.
- cellobiose [extracellular space] + Phosphoenolpyruvate [cytosol] => 6-Phospho-beta-D-glucosyl-(1,4)-D-glucose [cytosol] + pyruvate [cytosol]. cellobiose transport via PEPPyr PTS, encoded by ((g.208271.CDS.815 or g.208271.CDS.1114 or g.208271.CDS.946 or g.208271.CDS.500) and (g.208271.CDS.3322 or g.208271.CDS.3384)) or g.208271.CDS.3030.
- ATP [cytosol] + L-cysteinylglycine [extracellular space] + H2O [cytosol] => ADP [cytosol] + L-cysteinylglycine [cytosol] + H+ [cytosol] + phosphate [cytosol]. L-cysteinylglycine transport via ABC system, encoded by (g.208271.CDS.1655 or g.208271.CDS.3461 or g.208271.CDS.2590) or (g.208271.CDS.3045 or g.208271.CDS.1618 or g.208271.CDS.2310) or (g.208271.CDS.3303 or g.208271.CDS.1760 or g.208271.CDS.2639) or g.208271.CDS.214 or (g.208271.CDS.2422 or g.208271.CDS.1281 or g.208271.CDS.2342 or g.208271.CDS.2029 or g.208271.CDS.2251 or g.208271.CDS.627 or g.208271.CDS.3091 or g.208271.CDS.3065 or g.208271.CDS.1507).
- CO2 [extracellular space] <=> CO2 [cytosol]. CO2 Transporter via Diffusion, encoded by unknown gene.
- chromate [cytosol] + H+ [extracellular space] <=> chromate [extracellular space] + H+ [cytosol]. chromate transport out via proton antiport, encoded by g.208271.CDS.2863 or g.208271.CDS.2982.
- L-cysteine [extracellular space] + H+ [extracellular space] <=> L-cysteine [cytosol] + H+ [cytosol]. L-cysteine reversible transport via proton symport, no gene assigned.
- Cytidine [extracellular space] + H+ [extracellular space] <=> Cytidine [cytosol] + H+ [cytosol]. Cytidine Transport in via Proton Symport, Reversible, encoded by g.208271.CDS.2413 or g.208271.CDS.2116.
- 2-deoxyadenosine [extracellular space] + H+ [extracellular space] <=> 2-deoxyadenosine [cytosol] + H+ [cytosol]. deoxyadenosine transport in via proton symport reversible, encoded by unknown gene and (g.208271.CDS.2413 or g.208271.CDS.2116).
- Deoxycytidine [extracellular space] + H+ [extracellular space] <=> Deoxycytidine [cytosol] + H+ [cytosol]. deoxycytidine transport in via proton symport reversible, encoded by g.208271.CDS.2116 or g.208271.CDS.2413.
- Deoxyguanosine [extracellular space] + H+ [extracellular space] => Deoxyguanosine [cytosol] + H+ [cytosol]. deoxyguanosine transport in via proton symport, encoded by g.208271.CDS.2116 or g.208271.CDS.2413.
- Deoxyinosine [extracellular space] + H+ [extracellular space] => Deoxyinosine [cytosol] + H+ [cytosol]. deoxyinosine transport in via proton symport, encoded by g.208271.CDS.2413 or g.208271.CDS.2116.
- ATP [cytosol] + 2-deoxy-D-ribose [extracellular space] + H2O [cytosol] => ADP [cytosol] + 2-deoxy-D-ribose [cytosol] + H+ [cytosol] + phosphate [cytosol]. Deoxyribose transport via ABC system, encoded by g.208271.CDS.2620 and g.208271.CDS.2271 and (g.208271.CDS.3477 or g.208271.CDS.2976) and g.208271.CDS.2722.
- Deoxyuridine [extracellular space] + H+ [extracellular space] => Deoxyuridine [cytosol] + H+ [cytosol]. deoxyuridine transport in via proton symport, encoded by g.208271.CDS.2116 or g.208271.CDS.2413.
- H+ [extracellular space] + (R)-lactate [extracellular space] <=> H+ [cytosol] + (R)-lactate [cytosol]. D-Lactate Transport via Proton Symport, no gene assigned.
- etha [extracellular space] + H+ [extracellular space] => Ethanolamine [cytosol] + H+ [cytosol]. Ethanolamine transport in via proton symport, encoded by g.208271.CDS.1712.
- ATP [cytosol] + ethanesulfonate [extracellular space] + H2O [cytosol] => ADP [cytosol] + ethanesulfonate [cytosol] + H+ [cytosol] + phosphate [cytosol]. ethanesulfonate transport via ABC system, encoded by unknown gene and g.208271.CDS.1868 and unknown gene.
- ethanol [extracellular space] <=> ethanol [cytosol]. Ethanol Reversible Transport, no gene assigned.
- ATP [cytosol] + Fe2+ [extracellular space] + H2O [cytosol] => ADP [cytosol] + Fe2+ [cytosol] + H+ [cytosol] + phosphate [cytosol]. iron (II) transport via ABC system, encoded by g.208271.CDS.2231 or g.208271.CDS.1895 or g.208271.CDS.3402.
- ATP [cytosol] + Fe3+ [extracellular space] + H2O [cytosol] => ADP [cytosol] + Fe3+ [cytosol] + H+ [cytosol] + phosphate [cytosol]. iron (III) transport via ABC system (EC 3.6.3.30), encoded by unknown gene.
- ATP [cytosol] + Ferrichrome [extracellular space] + H2O [cytosol] => ADP [cytosol] + Ferrichrome [cytosol] + H+ [cytosol] + phosphate [cytosol]. Ferrichrome transport via ABC module, encoded by g.208271.CDS.732 and g.208271.CDS.335 and g.208271.CDS.679.
- Formate [extracellular space] + H+ [extracellular space] <=> Formate [cytosol] + H+ [cytosol]. formate transport in via proton symport, no gene assigned.
- D-Fructose [extracellular space] + Phosphoenolpyruvate [cytosol] => D-Fructose 1-phosphate [cytosol] + pyruvate [cytosol]. D-fructose transport via PEP:Pyr PTS, encoded by (g.208271.CDS.594 or g.208271.CDS.3165 or g.208271.CDS.2837) and (g.208271.CDS.2837 or g.208271.CDS.594) and unknown gene and g.208271.CDS.2105 and (g.208271.CDS.594 or g.208271.CDS.2964 or g.208271.CDS.2837).
- galactitol [extracellular space] + Phosphoenolpyruvate [cytosol] => Galactitol 1-phosphate [cytosol] + pyruvate [cytosol]. Galactitol transport via PEP:Pyr PTS, encoded by g.208271.CDS.2105 and unknown genes.
- D-Glucosamine [extracellular space] + Phosphoenolpyruvate [cytosol] => D-Glucosamine 6-phosphate [cytosol] + pyruvate [cytosol]. D-glucosamine transport via PEP:Pyr PTS, encoded by unknown gene and g.208271.CDS.2105.
- glycolaldehyde [extracellular space] <=> glycolaldehyde [cytosol]. Glycoaldehydye reversible transport, no gene assigned.
- ATP [cytosol] + D-glucose [extracellular space] + H2O [cytosol] => ADP [cytosol] + D-glucose [cytosol] + H+ [cytosol] + phosphate [cytosol]. D-glucose transport via ABC system (EC 3.6.3.17), encoded by (g.208271.CDS.1158 and g.208271.CDS.1493 and g.208271.CDS.1454) or g.208271.CDS.1088.
- D-glucose [extracellular space] + Phosphoenolpyruvate [cytosol] => D-Glucose 6-phosphate [cytosol] + pyruvate [cytosol]. D-glucose transport via PEP:Pyr PTS, encoded by ((g.208271.CDS.1711 or g.208271.CDS.478) and (g.208271.CDS.1711 or g.208271.CDS.478) and (g.208271.CDS.1711 or g.208271.CDS.478)) or ((g.208271.CDS.478 or g.208271.CDS.1711) and g.208271.CDS.2105 and (g.208271.CDS.478 or g.208271.CDS.1711) and unknown gene and (g.208271.CDS.478 or g.208271.CDS.1711)) or ((g.208271.CDS.3442 or g.208271.CDS.77) and (g.208271.CDS.3442 or g.208271.CDS.77)).
- ATP [cytosol] + L-glutamine [extracellular space] + H2O [cytosol] => ADP [cytosol] + L-glutamine [cytosol] + H+ [cytosol] + phosphate [cytosol]. L-glutamine transport via ABC system (EC 3.6.3.21), encoded by unknown gene and g.208271.CDS.2980 and unknown gene.
- L-glutamine [extracellular space] + H+ [extracellular space] <=> L-glutamine [cytosol] + H+ [cytosol]. L-glutamine reversible transport via proton symport, no gene assigned.
- 4-Aminobutanoate [cytosol] + L-glutamate(1-) [extracellular space] <=> 4-Aminobutanoate [extracellular space] + L-glutamate(1-) [cytosol]. 4-aminobutyrate/glutamate antiport, encoded by g.208271.CDS.3486 or g.208271.CDS.2249.
- L-glutamate(1-) [extracellular space] + H+ [extracellular space] <=> L-glutamate(1-) [cytosol] + H+ [cytosol]. L-glutamate transport via proton symport, reversible, encoded by g.208271.CDS.2112 or g.208271.CDS.1024 or g.208271.CDS.1492.
- ATP [cytosol] + Glycyl-L-asparagine [extracellular space] + H2O [cytosol] => ADP [cytosol] + Glycyl-L-asparagine [cytosol] + H+ [cytosol] + phosphate [cytosol]. Glycyl-L-asparagine transport via ABC system, encoded by (g.208271.CDS.3461 or g.208271.CDS.1655 or g.208271.CDS.2590) or (g.208271.CDS.3045 or g.208271.CDS.1618 or g.208271.CDS.2310) or (g.208271.CDS.1760 or g.208271.CDS.3303 or g.208271.CDS.2639) or g.208271.CDS.214 or (g.208271.CDS.2422 or g.208271.CDS.1281 or g.208271.CDS.2342 or g.208271.CDS.2029 or g.208271.CDS.627 or g.208271.CDS.2251 or g.208271.CDS.3091 or g.208271.CDS.3065 or g.208271.CDS.1507).
- ATP [cytosol] + Glycyl-L-aspartate [extracellular space] + H2O [cytosol] => ADP [cytosol] + Glycyl-L-aspartate [cytosol] + H+ [cytosol] + phosphate [cytosol]. Glycyl-L-aspartate transport via ABC system, encoded by (g.208271.CDS.2590 or g.208271.CDS.1655 or g.208271.CDS.3461) or (g.208271.CDS.3045 or g.208271.CDS.1618 or g.208271.CDS.2310) or (g.208271.CDS.2639 or g.208271.CDS.3303 or g.208271.CDS.1760) or g.208271.CDS.214 or (g.208271.CDS.2029 or g.208271.CDS.627 or g.208271.CDS.2251 or g.208271.CDS.1281 or g.208271.CDS.2422 or g.208271.CDS.2342 or g.208271.CDS.3065 or g.208271.CDS.1507 or g.208271.CDS.3091).
- ATP [cytosol] + glycine betaine [extracellular space] + H2O [cytosol] => ADP [cytosol] + glycine betaine [cytosol] + H+ [cytosol] + phosphate [cytosol]. Glycine betaine transport via ABC system, encoded by g.208271.CDS.1788 or g.208271.CDS.1562.
- glycine betaine [extracellular space] + H+ [extracellular space] <=> glycine betaine [cytosol] + H+ [cytosol]. Glycine betaine transport via proton symport, reversible, encoded by g.208271.CDS.3300 or g.208271.CDS.1853 or g.208271.CDS.525.
- Glycerol 3-phosphate [extracellular space] + H+ [extracellular space] => Glycerol 3-phosphate [cytosol] + H+ [cytosol]. glycerol-3-phosphate transport in via proton symport irreversible, encoded by g.208271.CDS.3083.
- ATP [cytosol] + Gly-Cys [extracellular space] + H2O [cytosol] => ADP [cytosol] + Gly-Cys [cytosol] + H+ [cytosol] + phosphate [cytosol]. Gly-Cys ABC transporter, encoded by (g.208271.CDS.1655 or g.208271.CDS.3461 or g.208271.CDS.2590) or (g.208271.CDS.3045 or g.208271.CDS.1618 or g.208271.CDS.2310) or (g.208271.CDS.2639 or g.208271.CDS.1760 or g.208271.CDS.3303) or g.208271.CDS.214 or (g.208271.CDS.627 or g.208271.CDS.2251 or g.208271.CDS.2029 or g.208271.CDS.2422 or g.208271.CDS.1281 or g.208271.CDS.2342 or g.208271.CDS.3065 or g.208271.CDS.1507 or g.208271.CDS.3091).
- Glycerol [cytosol] <=> Glycerol [extracellular space]. Glycerol Transport via Channel, encoded by g.208271.CDS.3020 or g.208271.CDS.247.
- ATP [cytosol] + Glycyl-L-glutamine [extracellular space] + H2O [cytosol] => ADP [cytosol] + Glycyl-L-glutamine [cytosol] + H+ [cytosol] + phosphate [cytosol]. Glycyl-L-glutamine transport via ABC system, encoded by (g.208271.CDS.2590 or g.208271.CDS.3461 or g.208271.CDS.1655) or (g.208271.CDS.3045 or g.208271.CDS.1618 or g.208271.CDS.2310) or (g.208271.CDS.2639 or g.208271.CDS.3303 or g.208271.CDS.1760) or g.208271.CDS.214 or (g.208271.CDS.3091 or g.208271.CDS.3065 or g.208271.CDS.1507 or g.208271.CDS.1281 or g.208271.CDS.2422 or g.208271.CDS.2342 or g.208271.CDS.2029 or g.208271.CDS.2251 or g.208271.CDS.627).
- ATP [cytosol] + Glycyl-L-glutamate [extracellular space] + H2O [cytosol] => ADP [cytosol] + Glycyl-L-glutamate [cytosol] + H+ [cytosol] + phosphate [cytosol]. Glycyl-L-glutamate transport via ABC system, encoded by (g.208271.CDS.2590 or g.208271.CDS.1655 or g.208271.CDS.3461) or (g.208271.CDS.3045 or g.208271.CDS.1618 or g.208271.CDS.2310) or (g.208271.CDS.1760 or g.208271.CDS.3303 or g.208271.CDS.2639) or g.208271.CDS.214 or (g.208271.CDS.1281 or g.208271.CDS.2422 or g.208271.CDS.2342 or g.208271.CDS.2251 or g.208271.CDS.627 or g.208271.CDS.2029 or g.208271.CDS.3091 or g.208271.CDS.3065 or g.208271.CDS.1507).
- Glycylleucine [extracellular space] + H+ [extracellular space] => Glycylleucine [cytosol] + H+ [cytosol]. Transport of Glycylleucine by the Apical Pept1 Amino Acid Transporters, encoded by (g.208271.CDS.3461 or g.208271.CDS.1655 or g.208271.CDS.2590) or (g.208271.CDS.3045 or g.208271.CDS.1618 or g.208271.CDS.2310) or (g.208271.CDS.2639 or g.208271.CDS.1760 or g.208271.CDS.3303) or g.208271.CDS.214 or (g.208271.CDS.1281 or g.208271.CDS.2422 or g.208271.CDS.2342 or g.208271.CDS.2029 or g.208271.CDS.2251 or g.208271.CDS.627 or g.208271.CDS.3091 or g.208271.CDS.3065 or g.208271.CDS.1507).